One subsystem of BiGGr 562_29139, a genome-scale metabolic model of Escherichia coli (genome 562.29139): 9 reactions and 9 genes.
The model file names no subsystems; reactions are grouped by the subsystem or pathway that their identifiers have in BiGG, VMH, KEGG or MetaCyc, so a group may be only a fragment of its pathway.

1. cytidine kinase (GTP)
   cytidine + GTP(4-) → cytidine 5'-monophosphate(2-) + GDP(3-) + hydron  (cytosol)
   Genes: MJBMFKBN_02616

2. deoxyuridine phosphorylase
   2'-deoxyuridine + phosphate ⇌ 2-deoxy-alpha-D-ribose 1-phosphate(2-) + uracil  (cytosol)
   Genes: MJBMFKBN_00038 or MJBMFKBN_00036

3. purine-nucleoside phosphorylase (Deoxyadenosine)
   2'-deoxyadenosine + phosphate ⇌ 2-deoxy-alpha-D-ribose 1-phosphate(2-) + adenine  (cytosol)
   Genes: MJBMFKBN_00036

4. uridine kinase (ATP:Uridine)
   ATP(4-) + uridine → ADP(3-) + hydron + uridine 5'-monophosphate(2-)  (cytosol)
   Genes: MJBMFKBN_02616

5. Nucleoside triphosphate pyrophosphorylase (gtp)
   GTP(4-) + H2O → guanosine 5'-monophosphate(2-) + hydron + diphosphate(3-)  (cytosol)
   Genes: MJBMFKBN_04774 or MJBMFKBN_01917

6. ADPribose diphosphatase
   ADP-D-ribose(2-) + H2O → adenosine 5'-monophosphate(2-) + 2 hydron + D-ribofuranose 5-phosphate(2-)  (cytosol)
   Genes: MJBMFKBN_01196 or MJBMFKBN_01547

7. Nucleoside triphosphate pyrophosphorylase (itp)
   H2O + ITP(4-) → hydron + IMP(2-) + diphosphate(3-)  (cytosol)
   Genes: MJBMFKBN_01730

8. Nucleoside triphosphate pyrophosphorylase (xtp)
   H2O + XTP(4-) → hydron + diphosphate(3-) + 5'-xanthylate(2-)  (cytosol)
   Genes: MJBMFKBN_01730

9. pyridoxamine kinase
   ATP(4-) + pyridoxaminium(1+) → ADP(3-) + hydron + pyridoxamine 5'-phosphate(1-)  (cytosol)
   Genes: MJBMFKBN_02275

Subsystem: Nucleotide Metabolism